EMBL GEMs Laribacter hongkongensis HLHK9: Histidine metabolism
Organism: Laribacter hongkongensis HLHK9
10 reactions and 12 genes.
The model file names no subsystems; reactions are grouped by the subsystem or pathway that their identifiers have in BiGG, VMH, KEGG or MetaCyc, so a group may be only a fragment of its pathway.

- ATP + Alpha-D-Ribose 5-phosphate <=> AMP + H+ + 5-Phospho-alpha-D-ribose 1-diphosphate in the cytosol. Phosphoribosylpyrophosphate synthetase (EC 2.7.6.1), encoded by WP_012695801.1.
- ATP + 5-Phospho-alpha-D-ribose 1-diphosphate => Diphosphate + 1-(5-Phosphoribosyl)-ATP in the cytosol. ATP phosphoribosyltransferase (EC 2.4.2.17), encoded by WP_012695673.1.
- H2O + 1-(5-Phosphoribosyl)-ATP => H+ + Diphosphate + 1-(5-Phosphoribosyl)-AMP in the cytosol. Phosphoribosyl-ATP pyrophosphatase (EC 3.6.1.31), encoded by WP_012695683.1.
- H2O + 1-(5-Phosphoribosyl)-AMP => 1-(5-Phosphoribosyl)-5-[(5-phosphoribosylamino)methylideneamino]imidazole-4-carboxamide in the cytosol. Phosphoribosyl-AMP cyclohydrolase (EC 3.5.4.19), encoded by WP_012695682.1.
- 1-(5-Phosphoribosyl)-5-[(5-phosphoribosylamino)methylideneamino]imidazole-4-carboxamide <=> 5-[(5-phospho-1-deoxyribulos-1-ylamino)methylideneamino]-1-(5-phosphoribosyl)imidazole-4-carboxamide in the cytosol. 1-(5-phosphoribosyl)-5-[(5-phosphoribosylamino)methylideneamino)imidazole-4-carboxamide isomerase (EC 5.3.1.16), encoded by WP_012695679.1.
- L-Glutamine + 5-[(5-phospho-1-deoxyribulos-1-ylamino)methylideneamino]-1-(5-phosphoribosyl)imidazole-4-carboxamide => 5-Amino-1-(5-Phospho-D-ribosyl)imidazole-4-carboxamide + D-erythro-1-(Imidazol-4-yl)glycerol 3-phosphate + L-Glutamate + H+ in the cytosol. Imidazole-glycerol-3-phosphate synthase (EC 4.1.3.-), encoded by WP_012695678.1 and WP_012695681.1.
- D-erythro-1-(Imidazol-4-yl)glycerol 3-phosphate => H2O + 3-(Imidazol-4-yl)-2-oxopropyl phosphate in the cytosol. Imidazoleglycerol-phosphate dehydratase (EC 4.2.1.19), encoded by WP_012695677.1.
- L-Glutamate + 3-(Imidazol-4-yl)-2-oxopropyl phosphate => 2-Oxoglutarate + L-Histidinol phosphate in the cytosol. Histidinol-phosphate transaminase (EC 2.6.1.9), encoded by WP_027823872.1.
- H2O + L-Histidinol phosphate => L-Histidinol + Phosphate in the cytosol. Histidinol-phosphatase (EC 3.1.3.15), encoded by WP_012696234.1 or WP_034985459.1.
- H2O + L-Histidinol + 2 Nicotinamide adenine dinucleotide => 3 H+ + L-Histidine + 2 Nicotinamide adenine dinucleotide - reduced in the cytosol. Histidinol dehydrogenase (EC 1.1.1.23), encoded by WP_012695675.1.